1318743.3 (emmamglass/ProbioticsAndWomensHealth): Drug metabolism - cytochrome P450
Organism: Bartonella ancashensis
4 reactions and 2 genes.
The model file names no subsystems; reactions are grouped by the subsystem or pathway that their identifiers have in BiGG, VMH, KEGG or MetaCyc, so a group may be only a fragment of its pathway.
Identifiers like banc:PU02_0713 are KEGG genes, often of other species, which seem to stand in for this genome's matching genes.

1. 4-Glutathionyl Cyclophosphamide Hydrolase (rxn11808_c), EC 2.5.1.18
   Aldophosphamide + GSH ⇌ 4-Glutathionyl cyclophosphamide + H2O  (cytosol)
   Genes: banc:PU02_0713

2. 2-phenyl-1,3-propanediol monocarbamate:NAD+ oxidoreductase (rxn11834_c), EC 1.1.1.1
   2-Phenyl-1,3-propanediol monocarbamate + NAD ⇌ 3-Carbamoyl-2-phenylpropionaldehyde + NADH + H+  (cytosol)
   Genes: bals:HWV54_06770

3. 4-hydroxy-5-phenyltetrahydro-1,3-oxazin-2-one:NAD+ oxidoreductase (rxn11838_c), EC 1.1.1.1
   4-Hydroxy-5-phenyltetrahydro-1,3-oxazin-2-one + NAD → 5-Phenyl-1,3-oxazinane-2,4-dione + NADH + H+  (cytosol)
   Genes: bals:HWV54_06770

4. alcophosphamide:NAD+ oxidoreductase (rxn11809_c), EC 1.1.1.1
   NADH + H+ + Aldophosphamide ⇌ Alcophosphamide + NAD  (cytosol)
   Genes: bals:HWV54_06770